Riboflavin metabolism in Helicobacter pylori 83
Subsystem of 585538.3 (emmamglass/PATHGENN), a genome-scale metabolic model of Helicobacter pylori 83. It holds 8 reactions and 6 genes.
The model file names no subsystems; reactions are grouped by the subsystem or pathway that their identifiers have in BiGG, VMH, KEGG or MetaCyc, so a group may be only a fragment of its pathway.
The model names genes by KEGG entries, such as hpx:HMPREF0462_0605. These are probably homologs, not this organism's own genes.

reaction | equation | compartment | EC | gene rule | PMID
rxn32814_c: 3,4-Dihydroxy-2-butanone 4-phosphate synthase | D-Ribulose5-phosphate -> Formate + 3-4-dihydroxy-2-butanone4-phosphate + H+ | cytosol | 4.1.99.12 | hpx:HMPREF0462_0605 | -
rxn32021_c: 5-amino-6-(D-ribitylamino)uracil butanedionetransferase | 4--1-D-Ribitylamino-5-aminouracil + 3-4-dihydroxy-2-butanone4-phosphate -> 2 H2O + Phosphate + H+ + 6-7-Dimethyl-8--1-D-ribityllumazine | cytosol | 2.5.1.78 | hpm:HPSJM_00010 | -
rxn32591_c: 6,7-Dimethyl-8-(1-D-ribityl)lumazine:6,7-dimethyl-8-(1-D-ribityl) | 2 6-7-Dimethyl-8--1-D-ribityllumazine + H+ -> Riboflavin + 4--1-D-Ribitylamino-5-aminouracil | cytosol | 2.5.1.9 | hpx:HMPREF0462_1598 | -
rxn32424_c: ATP:riboflavin 5'-phosphotransferase | ATP + Riboflavin <-> FMN + ADP | cytosol | 2.7.1.26 | hpx:HMPREF0462_0419 | -
rxn33129_c: ATP:FMN adenylyltransferase | ATP + FMN -> FAD + PPi | cytosol | 2.7.7.2 | hpx:HMPREF0462_0419 | -
rxn32287_c: GTP 7,8-8,9-dihydrolase (diphosphate-forming) | 3 H2O + GTP -> 2,5-Diamino-6-(5'-phosphoribosylamino)-4-pyrimidineone + PPi + Formate + 3 H+ | cytosol | 3.5.4.25 | hpx:HMPREF0462_0605 or hef:HPF16_0560 | -
rxn32932_c: 2,5-Diamino-6-hydroxy-4-(5-phosphoribosylamino)-pyrimidine 2-aminohydrolase | H2O + H+ + 2,5-Diamino-6-(5'-phosphoribosylamino)-4-pyrimidineone -> 5-Amino-6--5-phosphoribosylaminouracil + NH3 | cytosol | 3.5.4.26 | hpx:HMPREF0462_1491 | -
rxn33143_c: 5-Amino-6-(5-Phosphoribitylamino)Uracil:Nadp+ 1'-Oxidoreductase | 5-Amino-6--5-phosphoribitylaminouracil + NADP <-> NADPH + H+ + 5-Amino-6--5-phosphoribosylaminouracil | cytosol | 1.1.1.193 | hpx:HMPREF0462_1491 | -

Genes: hpx:HMPREF0462_0605, hef:HPF16_0560, hpx:HMPREF0462_1598, hpx:HMPREF0462_0419, hpx:HMPREF0462_1491, hpm:HPSJM_00010